One subsystem of nh1_transposed_filled_constrained (YahyaFarooqi/AntiGEM), a genome-scale metabolic model of Bacillus subtilis subsp. subtilis str. 168: 26 reactions and 20 genes.
The model file names no subsystems; reactions are grouped by the subsystem or pathway that their identifiers have in BiGG, VMH, KEGG or MetaCyc, so a group may be only a fragment of its pathway.

reaction | equation | compartment | EC | gene rule | PMID
Adenylate kinase | AMP + ATP ⇌ 2 ADP | cytosol | 2.7.4.3 | adk [BSU01370] | -
Cytidine deaminase | Cytidine + H2O + H+ → Ammonium + Uridine | cytosol | 3.5.4.5 | cdd [BSU25300] | -
ATP:cytidine 5'-phosphotransferase | ATP + Cytidine → ADP + CMP + H+ | cytosol | 2.7.1.48, 2.7.1.213 | udk [BSU27330] | -
Cytidylate kinase (CMP) | ATP + CMP ⇌ ADP + CDP | cytosol | 2.7.4.25, 2.7.4.14 | cmk [BSU22890] | -
Nucleoside-diphosphate kinase (ATP:CDP) | ATP + CDP ⇌ ADP + CTP | cytosol | 2.7.4.6 | ndk [BSU22730] | -
Ribonucleoside-diphosphate reductase (CDP) | CDP + Reduced thioredoxin → DCDP + H2O + Oxidized thioredoxin | cytosol | 1.17.4.1 | nrdE [BSU17380] and nrdF [BSU17390] and nrdI [BSU17370] | -
Nucleoside-diphosphate kinase (ATP:dCDP) | ATP + DCDP ⇌ ADP + DCTP | cytosol | 2.7.4.6 | ndk [BSU22730] | -
Deoxyguanylate kinase (dGMP:ATP) | ATP + DGMP ⇌ ADP + DGDP | cytosol | 2.7.4.13, 2.7.4.12, 2.7.4.8 | gmk [BSU15680] | -
Nucleoside-diphosphate kinase (ATP:dGDP) | ATP + DGDP ⇌ ADP + DGTP | cytosol | 2.7.4.6 | ndk [BSU22730] | -
Deoxyuridine kinase (ATP:Deoxyuridine) | ATP + Deoxyuridine → ADP + DUMP + H+ | cytosol | 2.7.1.145, 2.7.1.21 | tdk [BSU37060] | -
Thymidylate synthase | DUMP + 5,10-Methylenetetrahydrofolate → 7,8-Dihydrofolate + DTMP | cytosol | 2.1.1.45 | thyA [BSU17680] or thyB [BSU21820] | -
DTMP kinase | ATP + DTMP ⇌ ADP + DTDP | cytosol | 2.7.4.13, 2.7.4.12, 2.7.4.9 | tmk [BSU00280] | -
Nucleoside-diphosphate kinase (ATP:dTDP) | ATP + DTDP ⇌ ADP + DTTP | cytosol | 2.7.4.6 | ndk [BSU22730] | -
5'-nucleotidase (dTMP) | DTMP + H2O → Phosphate + Thymidine | cytosol | 3.1.3.35, 3.1.3.89, 3.1.3.5 | yfkN [BSU07840] | -
Thymidine phosphorylase | Phosphate + Thymidine ⇌ 2-Deoxy-D-ribose 1-phosphate + Thymine | cytosol | 2.4.2.4, 2.4.2.2 | pdp [BSU39400] | -
Purine-nucleoside phosphorylase (Deoxyadenosine) | Deoxyadenosine + Phosphate ⇌ 2-Deoxy-D-ribose 1-phosphate + Adenine | cytosol | 2.4.2.1 | deoD [BSU19630] or pupG [BSU23490] | -
Purine-nucleoside phosphorylase (Deoxyguanosine) | Deoxyguanosine + Phosphate ⇌ 2-Deoxy-D-ribose 1-phosphate + Guanine | cytosol | 2.4.2.1, 2.4.2.4 | deoD [BSU19630] or pupG [BSU23490] | -
Guanine phosphoribosyltransferase | Guanine + 5-Phospho-alpha-D-ribose 1-diphosphate ⇌ GMP + Diphosphate | cytosol | 2.4.2.8, 2.4.2.7, 2.4.2.22 | hprT [BSU00680] | -
Guanylate kinase (GMP:ATP) | ATP + GMP ⇌ ADP + GDP | cytosol | 2.7.4.8 | gmk [BSU15680] | -
Purine-nucleoside phosphorylase (Adenosine) | Adenosine + Phosphate ⇌ Adenine + Alpha-D-Ribose 1-phosphate | cytosol | 2.4.2.1 | pupG [BSU23490] or deoD [BSU19630] | -
Nucleoside-diphosphate kinase (ATP:GDP) | ATP + GDP ⇌ ADP + GTP | cytosol | 2.7.4.6 | ndk [BSU22730] | -
Nucleoside-diphosphate kinase (ATP:UDP) | ATP + UDP ⇌ ADP + UTP | cytosol | 2.7.4.6 | ndk [BSU22730] | -
Nicotinate-nucleotide adenylyltransferase | ATP + H+ + Nicotinate D-ribonucleotide ⇌ Deamino-NAD+ + Diphosphate | cytosol | 2.7.7.18, 2.7.7.1 | nadD [BSU25640] | -
Ribonucleoside-diphosphate reductase (UDP) | Reduced thioredoxin + UDP → DUDP + H2O + Oxidized thioredoxin | cytosol | 1.17.4.1 | nrdE [BSU17380] and nrdF [BSU17390] and nrdI [BSU17370] | -
UMP kinase | ATP + UMP → ADP + UDP | cytosol | 2.7.4.4, 2.7.4.22, 2.7.4.14 | cmk [BSU22890] or pyrH [BSU16510] | -
Ribonucleoside-diphosphate reductase (ADP) | ADP + Reduced thioredoxin → DADP + H2O + Oxidized thioredoxin | cytosol | 1.17.4.1 | nrdE [BSU17380] and nrdF [BSU17390] and nrdI [BSU17370] | -

Subsystem: Nucleotide Salvage Pathway